methylerythritol phosphate pathway II in an organism or community that the file does not name
Subsystem of Rectum.out.p_ctg.gfa.seq.fa.len.linear.fa.bin.721 (ParkinsonLab/ChickenGIT_modeling), a genome-scale metabolic model of an organism or community that the file does not name. It holds 8 reactions and 4 genes.

reaction | equation | compartment | EC | gene rule | PMID
1-Deoxy-D-xylulose-5-phosphate pyruvate-lyase (carboxylating) | H+ + Pyruvate + Glyceraldehyde3-phosphate -> CO2 + 1-deoxy-D-xylulose5-phosphate | cytosol | 2.2.1.7, 4.1.3.37 | sequence_2_1096856_1098664 | -
1-Deoxy-D-xylulose-5-phosphate isomeroreductase | NADP + 2-C-methyl-D-erythritol4-phosphate <-> H+ + NADPH + 1-deoxy-D-xylulose5-phosphate | cytosol | 1.1.1.267 | sequence_1_62511_61459 | -
(E)-4-hydroxy-3-methylbut-2-en-1-yl-diphosphate:protein-disulfide | 2-C-methyl-D-erythritol2-4-cyclodiphosphate + Protein dithiol -> H2O + 1-Hydroxy-2-methyl-2-butenyl 4-diphosphate + Protein disulfide | cytosol | 1.17.7.1, 1.17.4.3 | sequence_1_60275_59238 | -
isopentenyl-diphosphate:NAD(P)+ oxidoreductase | H+ + NADPH + 1-Hydroxy-2-methyl-2-butenyl 4-diphosphate -> H2O + NADP + Isopentenyldiphosphate | cytosol | 1.17.7.4, 1.17.1.2 | sequence_2_860577_862454 | -
dimethyallyl diphosphate:NADP+ oxidoreductase | H+ + NADPH + 1-Hydroxy-2-methyl-2-butenyl 4-diphosphate -> H2O + NADP + DMAPP | cytosol | 1.17.7.4, 1.17.1.2 | sequence_2_860577_862454 | -
1-hydroxy-2-methyl-2-(E)-butenyl 4-diphosphate reductase (dmpp) | H2O + NAD + DMAPP -> H+ + NADH + 1-Hydroxy-2-methyl-2-butenyl 4-diphosphate | cytosol | 1.17.7.4, 1.17.1.2 | sequence_2_860577_862454 | -
isopentenyl-diphosphate:NAD+ oxidoreductase | H+ + NADH + 1-Hydroxy-2-methyl-2-butenyl 4-diphosphate -> H2O + NAD + Isopentenyldiphosphate | cytosol | 1.17.7.4, 1.17.1.2 | sequence_2_860577_862454 | -
(E)-4-hydroxy-3-methylbut-2-enyl-diphosphate synthase | 2 H+ + 2-C-methyl-D-erythritol2-4-cyclodiphosphate + 2 Reducedferredoxin -> H2O + 1-Hydroxy-2-methyl-2-butenyl 4-diphosphate + 2 Oxidizedferredoxin | cytosol | 1.17.7.3 | sequence_1_60275_59238 | -